Organism: Rhizobium leguminosarum bv. viciae 3841
Category: Metabolite Pathway / Metabolic
Propagated by homology from SMP0000925

Summary:
The biosynthesis of folic acid begins as a product of purine nucleotides de novo biosynthesis pathway. Purine nucleotides are involved in a reaction with water through a GTP cyclohydrolase 1 protein complex, resulting in a hydrogen ion, formic acid and 7,8-dihydroneopterin 3-triphosphate. The latter compound is dephosphorylated through a dihydroneopterin triphosphate pyrophosphohydrolase resulting in the release of a pyrophosphate, hydrogen ion and 7,8-dihydroneopterin 3-phosphate. The latter product reacts with water spontaneously resulting in the release of a phosphate and a 7,8 -dihydroneopterin. 7,8 -dihydroneopterin reacts with a dihydroneopterin aldolase, releasing a glycoaldehyde and 6-hydroxymethyl-7,9-dihydropterin. Continuing, 6-hydroxymethyl-7,9-dihydropterin is phosphorylated with a ATP-driven 6-hydroxymethyl-7,8-dihydropterin pyrophosphokinase resulting in a (2-amino-4-hydroxy-7,8-dihydropteridin-6-yl)methyl diphosphate. Chorismate is metabolized by reacting with L-glutamine through a 4-amino-4-deoxychorismate synthase resulting in L-glutamic acid and 4-amino-4-deoxychorismate. The latter product is then catalyzed via an aminodeoxychorismate lyase resulting in pyruvic acid, hydrogen ion and p-aminobenzoic acid. (2-amino-4-hydroxy-7,8-dihydropteridin-6-yl)methyl diphosphate and p-aminobenzoic acid react with the help of a dihydropteroate synthase resulting in pyrophosphate and 7,8-dihydropteroic acid. This compound then reacts with L-glutamic acid through an ATP driven bifunctional folylpolyglutamate synthease / dihydrofolate synthease resulting in a 7,8-dihydrofolate monoglutamate. 7,8-dihydrofolate monoglutamate is then reduced via a NADPH mediated dihydrofolate reductase resulting in a tetrahydrofate which will continue and become a metabolite of the folate pathway

Pathway: Folate Biosynthesis (SMP0427539)